One subsystem of SRR9220676.asm1 (Gibbons-Lab/2021_microbiome_course_data), a genome-scale metabolic model of an organism or community that the file does not name: 24 reactions and 30 genes.
The model file names no subsystems; reactions are grouped by the subsystem or pathway that their identifiers have in BiGG, VMH, KEGG or MetaCyc, so a group may be only a fragment of its pathway.

- H2O + 2 Phenylacetamide -> Ammonium + Phenylacetic acid in the cytosol. Amidase (EC 3.5.1.11, 3.5.1.4), encoded by k141_103_14.
- D-Erythrose 4-phosphate + H2O + Phosphoenolpyruvate -> 2-Dehydro-3-deoxy-D-arabino-heptonate 7-phosphate + Phosphate in the cytosol. 3-deoxy-D-arabino-heptulosonate 7-phosphate synthetase (EC 2.5.1.54), encoded by k141_102_66 or k141_131_18.
- 2-Dehydro-3-deoxy-D-arabino-heptonate 7-phosphate -> 3-Dehydroquinate + Phosphate in the cytosol. 3-dehydroquinate synthase (EC 4.2.3.4), encoded by k141_123_487.
- 3-Dehydroquinate -> 3-Dehydroshikimate + H2O in the cytosol. 3-dehydroquinate dehydratase, irreversible (EC 4.2.1.10), encoded by k141_105_258 or k141_116_94 or k141_123_487.
- 3-Dehydroshikimate + H+ + NADPH <-> NADP+ + Shikimate in the cytosol. Shikimate dehydrogenase (EC 1.1.1.25, 1.1.1.282), encoded by k141_105_251 or k141_105_254 or k141_123_487.
- ATP + Shikimate -> ADP + H+ + Shikimate 5-phosphate in the cytosol. Shikimate kinase (EC 2.7.1.71), encoded by k141_105_269 or k141_123_177 or k141_123_487 or k141_46_40.
- Phosphoenolpyruvate + Shikimate 5-phosphate <-> 5-O-(1-Carboxyvinyl)-3-phosphoshikimate + Phosphate in the cytosol. 3-phosphoshikimate 1-carboxyvinyltransferase (EC 2.5.1.19), encoded by k141_123_377 or k141_123_487.
- 5-O-(1-Carboxyvinyl)-3-phosphoshikimate -> Chorismate + Phosphate in the cytosol. Chorismate synthase (EC 4.2.3.5), encoded by k141_123_308.
- Chorismate + L-Glutamine -> Anthranilate + L-Glutamate + H+ + Pyruvate in the cytosol. Anthranilate synthase (EC 4.1.3.27), encoded by k141_87_62 or k141_87_63 or (k141_123_164 and k141_87_62) or (k141_87_62 and k141_87_63) or (k141_87_62 and k141_87_64).
- Anthranilate + 5-Phospho-alpha-D-ribose 1-diphosphate -> Diphosphate + N-(5-Phospho-D-ribosyl)anthranilate in the cytosol. Anthranilate phosphoribosyltransferase (EC 2.4.2.18), encoded by k141_87_62 or k141_87_63 or k141_87_64.
- N-(5-Phospho-D-ribosyl)anthranilate -> 1-(2-Carboxyphenylamino)-1-deoxy-D-ribulose 5-phosphate in the cytosol. Phosphoribosylanthranilate isomerase (irreversible) (EC 5.3.1.24), encoded by k141_87_65 or k141_87_66.
- 1-(2-Carboxyphenylamino)-1-deoxy-D-ribulose 5-phosphate + H+ -> C'-(3-Indolyl)-glycerol 3-phosphate + CO2 + H2O in the cytosol. Indole-3-glycerol-phosphate synthase (EC 4.1.1.48), encoded by k141_87_63 or k141_87_65.
- C'-(3-Indolyl)-glycerol 3-phosphate + L-Serine -> Glyceraldehyde 3-phosphate + H2O + L-Tryptophan in the cytosol. Tryptophan synthase (indoleglycerol phosphate) (EC 4.2.1.20), encoded by k141_87_67 or k141_87_68 or (k141_87_67 and k141_87_68).
- C'-(3-Indolyl)-glycerol 3-phosphate -> Glyceraldehyde 3-phosphate + Indole in the cytosol. Tryptophan synthase (indoleglycerol phosphate) (EC 4.1.2.8, 4.2.1.20), encoded by k141_87_67 or k141_87_68 or (k141_87_67 and k141_87_68).
- Indole + L-Serine -> H2O + L-Tryptophan in the cytosol. Tryptophan synthase (indole) (EC 4.2.1.122, 4.2.1.20), encoded by k141_87_67 or (k141_87_67 and k141_87_68).
- 2-Oxoglutarate + L-Phenylalanine <-> L-Glutamate + Phenylpyruvate in the cytosol. Phenylalanine transaminase (EC 2.6.1.1, 2.6.1.5, 2.6.1.57, 2.6.1.9), encoded by k141_103_16 or k141_105_286 or k141_111_112 or k141_123_174 or k141_123_192 or k141_123_260.
- 2-Oxoglutarate + L-Tyrosine <-> 3-(4-Hydroxyphenyl)pyruvate + L-Glutamate in the cytosol. Tyrosine transaminase (EC 2.6.1.1, 2.6.1.5, 2.6.1.57, 2.6.1.9), encoded by k141_103_16 or k141_105_286 or k141_111_112 or k141_123_174 or k141_123_192 or k141_123_260.
- 3-(4-Hydroxyphenyl)pyruvate + L-Glutamate -> 2-Oxoglutarate + L-Tyrosine in the cytosol. Tyrosine transaminase  irreversible (EC 2.6.1.1, 2.6.1.5, 2.6.1.57, 2.6.1.9), encoded by k141_105_286 or k141_123_174.
- Chorismate -> Prephenate in the cytosol. Chorismate mutase (EC 5.4.99.5), encoded by k141_111_62 or k141_84_117.
- NAD+ + Prephenate -> 3-(4-Hydroxyphenyl)pyruvate + CO2 + NADH in the cytosol. Prephenate dehydrogenase (EC 1.3.1.12), encoded by k141_123_377 or k141_123_378.
- NADP+ + Prephenate -> 3-(4-Hydroxyphenyl)pyruvate + CO2 + NADPH in the cytosol. Prephenate dehydrogenase  NADP (EC 1.3.1.13), encoded by k141_123_378.
- H+ + Prephenate -> CO2 + H2O + Phenylpyruvate in the cytosol. Prephenate dehydratase (EC 4.2.1.51, 4.2.1.91), encoded by k141_84_117.
- NAD+ + Quinate -> 3-Dehydroquinate + H+ + NADH in the cytosol. Quinate dehydrogenase (EC 1.1.1.24, 1.1.1.282), encoded by k141_105_251.
- NADP+ + Quinate -> 3-Dehydroquinate + H+ + NADPH in the cytosol. Quinate dehydrogenase (NADP), encoded by k141_105_251.

Subsystem: Tyrosine, Tryptophan, and Phenylalanine Metabolism